Lactobacillus salivarius strain JCM 1045 (Tjmoutinho/Lactobacillus): Steroid biosynthesis
Organism: Ligilactobacillus salivarius
3 reactions and 1 gene.
The model file names no subsystems; reactions are grouped by the subsystem or pathway that their identifiers have in BiGG, VMH, KEGG or MetaCyc, so a group may be only a fragment of its pathway.

- S-Adenosyl-L-methionine + Cycloartenol ⇌ S-Adenosyl-homocysteine + H+ + 24-Methylenecycloartanol in the cytosol. rxn07312 (EC 2.1.1.41), encoded by 1624__SBML_DOT4SBML_DOT__peg_._392.
- S-Adenosyl-L-methionine + Zymosterol ⇌ S-Adenosyl-homocysteine + H+ + Fecosterol in the cytosol. S-Adenosyl-L-methionine:zymosterol C-methyltransferase (EC 2.1.1.41), encoded by 1624__SBML_DOT4SBML_DOT__peg_._392.
- Lanosterol → Squalene 2,3-oxide in the cytosol. (S)-2,3-Epoxysqualene mutase (cyclizing, lanosterol-forming) (EC 5.4.99.7), no gene assigned.